Results_151006_Aerobic_0.25_iMM904_NADcorrected_1127_FTHFLm_g_m_n_c (tlawrence3/Tasmanian-Devil): Heme Biosynthesis
Organism: Saccharomyces cerevisiae S288C
4 reactions and 2 genes.
The model file names no subsystems; reactions are grouped by the subsystem or pathway that their identifiers have in BiGG, VMH, KEGG or MetaCyc, so a group may be only a fragment of its pathway.

- 5 Amino 4 oxopentanoate [cytosol] <=> 5 Amino 4 oxopentanoate [mitochondrion]. 5 Aminolevulinate mitochondrial transport, no gene assigned.
- Protoporphyrinogen_IX [cytosol] <=> Protoporphyrinogen_IX [mitochondrion]. Protoporphyrinogen IX mitochondrial transport, no gene assigned.
- 2 Protoporphyrinogen_IX => 2 Protoporphyrin in the mitochondrion. Protoporphyrinogen oxidase  mitochondrial (EC 1.3.3.4), encoded by HEM14.
- Protoporphyrin => Protoheme in the mitochondrion. Ferrochelatase  mitochondrial (EC 4.99.1.1), encoded by HEM15.

Genes: HEM15, HEM14